Metabolic pathways - Klebsiella pneumoniae 32192 (part 8 of 11)
KEGG pathway kpne01100
Organism: Klebsiella pneumoniae 32192 (Prokaryotes > Bacteria > Enterobacteria > Klebsiella)
Derived from the reference map by orthology, which does not show that the pathway is active here.

Further reactions:
  Mercaptopyruvate <=> L-Cysteine. L-Cysteine + 2-Oxoglutarate <=> Mercaptopyruvate + Glutamate (R00896, EC 2.6.1.1). Catalysed by aspartate aminotransferase: KU54_017210.
  Methylglyoxal <=> Hydroxyacetone. Methylglyoxal + NADPH + H+ <=> Hydroxyacetone + NADP+ (R02528, EC 1.1.1.-). Catalysed by NADP-dependent alcohol dehydrogenase: KU54_003625.
  Methylglyoxal <=> Hydroxyacetone. Methylglyoxal + NADH + H+ <=> Hydroxyacetone + NAD+ (R10718, EC 1.1.1.-). Catalysed by methylglyoxal reductase: KU54_015725.
  Phosphoenolpyruvate <=> Pyruvate. Nucleoside triphosphate + Pyruvate <=> NDP + Phosphoenolpyruvate (R02320, EC 2.7.1.40). Catalysed by pyruvate kinase: KU54_009455, KU54_010750.
  Oxaloacetate <=> L-Aspartate. L-Aspartate + H2O + Oxygen <=> Oxaloacetate + Ammonia + Hydrogen peroxide (R00357, EC 1.4.3.16). Catalysed by L-aspartate oxidase: KU54_006535.
  Oxaloacetate <=> Pyruvate. Oxaloacetate + 2 Sodium cation <=> Pyruvate + CO2 + 2 Sodium cation (R12212, EC 7.2.4.2). Catalysed by oxaloacetate decarboxylase (Na+ extruding) subunit alpha: KU54_022775; oxaloacetate decarboxylase (Na+ extruding) subunit gamma: KU54_022770; carboxybiotin decarboxylase: KU54_022780.
  L-Threonine <=> L-Threonine O-3-phosphate. L-Threonine + ATP <=> L-Threonine O-3-phosphate + ADP (R06531, EC 2.7.1.177). Catalysed by L-threonine kinase: KU54_005010.
  L-Threonine O-3-phosphate <=> D-1-Aminopropan-2-ol O-phosphate. L-Threonine O-3-phosphate <=> D-1-Aminopropan-2-ol O-phosphate + CO2 (R06530, EC 4.1.1.81). Catalysed by threonine-phosphate decarboxylase: KU54_005005.
  2-Oxoglutarate <=> Succinyl-CoA. 2-Oxoglutarate + CoA + NAD+ <=> Succinyl-CoA + CO2 + NADH + H+ (R08549, EC 1.2.1.105). Catalysed by 2-oxoglutarate dehydrogenase E1 component: KU54_018585; dihydrolipoyl dehydrogenase: KU54_021495, KU54_022290; 2-oxoglutarate dehydrogenase E2 component (dihydrolipoamide succinyltransferase): KU54_018580.
  D-Glutamate <=> D-Glutamine. D-Glutamine + H2O <=> D-Glutamate + Ammonia (R01579, EC 3.5.1.2). Catalysed by glutaminase: KU54_013395.
  L-Glutamine <=> D-Glutamine (R00579, EC 5.1.1.10). Catalysed by amino-acid racemase: KU54_004845.
  Succinate semialdehyde <=> 2,4-Dihydroxyhept-2-enedioate. Succinate semialdehyde + Pyruvate <=> 2,4-Dihydroxyhept-2-enedioate (R01647, EC 4.1.2.52). Catalysed by 4-hydroxy-2-oxoheptanedioate aldolase: KU54_023355.
  2-Hydroxy-2,4-pentadienoate <=> 2-Hydroxy-6-oxonona-2,4-diene-1,9-dioate. 2-Hydroxy-2,4-pentadienoate + Succinate <=> 2-Hydroxy-6-oxonona-2,4-diene-1,9-dioate + H2O (R02603, EC 3.7.1.14). Catalysed by 2-hydroxy-6-oxonona-2,4-dienedioate hydrolase: KU54_010825.
  2-Methylprop-2-enoyl-CoA <=> (S)-3-Hydroxyisobutyryl-CoA. 2-Methylprop-2-enoyl-CoA + H2O <=> (S)-3-Hydroxyisobutyryl-CoA (R04224, EC 4.2.1.17). Catalysed by enoyl-CoA hydratase: KU54_014320; 3-hydroxyacyl-CoA dehydrogenase / enoyl-CoA hydratase / 3-hydroxybutyryl-CoA epimerase: fadJ; 3-hydroxyacyl-CoA dehydrogenase / enoyl-CoA hydratase / 3-hydroxybutyryl-CoA epimerase / enoyl-CoA isomerase: fadB.
  (S)-3-Hydroxyisobutyrate <=> (S)-Methylmalonate semialdehyde. (S)-3-Hydroxyisobutyrate + NAD+ <=> (S)-Methylmalonate semialdehyde + NADH + H+ (R05066, EC 1.1.1.31). Catalysed by 3-hydroxyisobutyrate dehydrogenase: KU54_013110.
  (S)-Methylmalonate semialdehyde <=> Propanoyl-CoA. (S)-Methylmalonate semialdehyde + CoA + NAD+ <=> Propanoyl-CoA + CO2 + NADH + H+ (R00935, EC 1.2.1.27). Catalysed by malonate-semialdehyde dehydrogenase (acetylating) / methylmalonate-semialdehyde dehydrogenase: KU54_023915.
  (S)-Methylmalonate semialdehyde <=> L-3-Aminoisobutanoate. L-3-Aminoisobutanoate + 2-Oxoglutarate <=> (S)-Methylmalonate semialdehyde + L-Glutamate (R04188, EC 2.6.1.22). Catalysed by 4-aminobutyrate aminotransferase / (S)-3-amino-2-methylpropionate transaminase / 5-aminovalerate transaminase: KU54_021565.
  (9Z,12Z,15Z)-Octadecatrienoic acid <=> Phosphatidylcholine. Phosphatidylcholine + H2O <=> 1-Acyl-sn-glycero-3-phosphocholine + (9Z,12Z,15Z)-Octadecatrienoic acid (R07859, EC 3.1.1.4). Catalysed by phospholipase A1/A2: KU54_026045.
  (9Z,12Z,15Z)-Octadecatrienoic acid <=> Phosphatidylcholine. Phosphatidylcholine + H2O <=> 2-Acyl-sn-glycero-3-phosphocholine + (9Z,12Z,15Z)-Octadecatrienoic acid (R07860, EC 3.1.1.32). Catalysed by phospholipase A1/A2: KU54_026045.
  D-Phenylalanine <=> Phenylpyruvate. D-Phenylalanine + H2O + Quinone <=> Phenylpyruvate + Ammonia + Hydroquinone (R01374, EC 1.4.5.1). Catalysed by D-amino-acid dehydrogenase: KU54_009790, KU54_010530.
  Phenylacetic acid <=> Phenylacetaldehyde. Phenylacetaldehyde + NAD+ + H2O <=> Phenylacetic acid + NADH + H+ (R02536, EC 1.2.1.39). Catalysed by phenylacetaldehyde dehydrogenase: KU54_014370, KU54_019670.
  L-Phenylalanine <=> N-Acetyl-L-phenylalanine. Acetyl-CoA + L-Phenylalanine <=> CoA + N-Acetyl-L-phenylalanine (R00693, EC 2.3.1.53). Catalysed by L-phenylalanine/L-methionine N-acetyltransferase: KU54_001585.
  L-Phenylalanine <=> 2-Phenylacetamide. L-Phenylalanine + Oxygen <=> 2-Phenylacetamide + CO2 (R00698, EC 1.11.1.21). Catalysed by catalase-peroxidase: KU54_012370.
  4-Hydroxyphenylacetaldehyde <=> 4-Hydroxyphenylacetate. 4-Hydroxyphenylacetaldehyde + NAD+ + H2O <=> 4-Hydroxyphenylacetate + NADH + H+ (R02695, EC 1.2.1.39). Catalysed by phenylacetaldehyde dehydrogenase: KU54_014370, KU54_019670.
  4-Hydroxyphenylacetate <=> 3,4-Dihydroxyphenylacetate. 4-Hydroxyphenylacetate + Oxygen + NADH + H+ <=> 3,4-Dihydroxyphenylacetate + NAD+ + H2O (R02698, EC 1.14.14.9). Catalysed by 4-hydroxyphenylacetate 3-monooxygenase: KU54_023370; flavin reductase (NADH): hpaC.
  Mandelonitrile <=> Prunasin. Prunasin + H2O <=> Mandelonitrile + D-Glucose (R02558, EC 3.2.1.21). Catalysed by beta-glucosidase: KU54_008245.
  Prunasin <=> Amygdalin. Prunasin + D-Glucose <=> Amygdalin + H2O (R02985, EC 3.2.1.21). Catalysed by beta-glucosidase: KU54_008245.
  Quercetin <=> Isoquercitrin. Isoquercitrin + H2O <=> Quercetin + beta-D-Glucose (R13065, EC 3.2.1.21). Catalysed by beta-glucosidase: KU54_008245.
  4-Coumaryl alcohol <=> p-Hydroxyphenyl lignin (R04007, EC 1.11.1.21). Catalysed by catalase-peroxidase: KU54_012370.
  Coniferyl alcohol <=> Guaiacyl lignin (R02596, EC 1.11.1.21). Catalysed by catalase-peroxidase: KU54_012370.
  Sinapyl alcohol <=> Syringyl lignin (R03919, EC 1.11.1.21). Catalysed by catalase-peroxidase: KU54_012370.
  Itaconate <=> Itaconyl-CoA. ATP + Itaconate + CoA <=> ADP + Orthophosphate + Itaconyl-CoA (R02404, EC 6.2.1.5). Catalysed by succinyl-CoA synthetase alpha subunit: KU54_018570; succinyl-CoA synthetase beta subunit: sucC.
  Glycerone phosphate <=> Methylglyoxal. Glycerone phosphate <=> Methylglyoxal + Orthophosphate (R01016, EC 4.2.3.3). Catalysed by methylglyoxal synthase: mgsA (KU54_017040).
  2-Deoxy-5-keto-D-gluconic acid 6-phosphate <=> 2-Deoxy-5-keto-D-gluconic acid. 2-Deoxy-5-keto-D-gluconic acid + ATP <=> 2-Deoxy-5-keto-D-gluconic acid 6-phosphate + ADP (R05661, EC 2.7.1.92). Catalysed by 5-dehydro-2-deoxygluconokinase: KU54_023890.
  D-Ribulose 5-phosphate <=> D-Ribulose. ATP + D-Ribulose <=> ADP + D-Ribulose 5-phosphate (R01526, EC 2.7.1.16, 2.7.1.47). Catalysed by L-ribulokinase: KU54_022605; D-ribulokinase: KU54_008360.
  D-Ribulose <=> Ribitol. Ribitol + NAD+ <=> D-Ribulose + NADH + H+ (R01895, EC 1.1.1.56). Catalysed by ribitol 2-dehydrogenase: KU54_008365.
  GTP <=> GMP. GTP + H2O <=> GMP + Diphosphate (R00426, EC 3.6.1.9). Catalysed by nucleoside triphosphate diphosphatase: mazG.
  GTP <=> Guanosine 3'-diphosphate 5'-triphosphate. ATP + GTP <=> AMP + Guanosine 3'-diphosphate 5'-triphosphate (R00429, EC 2.7.6.5). Catalysed by GTP pyrophosphokinase: relA (KU54_005445); GTP diphosphokinase / guanosine-3',5'-bis(diphosphate) 3'-diphosphatase: KU54_000575.
  Guanosine 3'-diphosphate 5'-triphosphate <=> Guanosine 3',5'-bis(diphosphate). Guanosine 3'-diphosphate 5'-triphosphate + H2O <=> Guanosine 3',5'-bis(diphosphate) + Orthophosphate (R03409, EC 3.6.1.11, 3.6.1.40). Catalysed by exopolyphosphatase / guanosine-5'-triphosphate,3'-diphosphate pyrophosphatase: KU54_006890, KU54_025850.
  Guanosine 3',5'-bis(diphosphate) <=> GDP. Guanosine 3',5'-bis(diphosphate) + H2O <=> GDP + Diphosphate (R00336, EC 3.1.7.2). Catalysed by GTP diphosphokinase / guanosine-3',5'-bis(diphosphate) 3'-diphosphatase: KU54_000575.
  GDP <=> GTP. GTP + Pyruvate <=> GDP + Phosphoenolpyruvate (R00430, EC 2.7.1.40). Catalysed by pyruvate kinase: KU54_009455, KU54_010750.
  GTP <=> 3',5'-Cyclic GMP. GTP <=> 3',5'-Cyclic GMP + Diphosphate (R00434, EC 4.6.1.1). Catalysed by adenylate cyclase, class 1: cyaA (KU54_025985).
  GMP <=> Guanosine. ATP + Guanosine <=> ADP + GMP (R01228, EC 2.7.1.73). Catalysed by inosine kinase: KU54_020465.
  Guanine <=> GMP. GMP + Diphosphate <=> Guanine + 5-Phospho-alpha-D-ribose 1-diphosphate (R01229, EC 2.4.2.22, 2.4.2.8). Catalysed by hypoxanthine phosphoribosyltransferase: KU54_022200; xanthine phosphoribosyltransferase: KU54_021590.
  Xanthine <=> Xanthosine 5'-phosphate. Xanthosine 5'-phosphate + Diphosphate <=> Xanthine + 5-Phospho-alpha-D-ribose 1-diphosphate (R02142, EC 2.4.2.22, 2.4.2.8). Catalysed by hypoxanthine phosphoribosyltransferase: KU54_022200; xanthine phosphoribosyltransferase: KU54_021590.
  Xanthosine 5'-phosphate <=> Xanthosine. Xanthosine 5'-phosphate + H2O <=> Xanthosine + Orthophosphate (R02719, EC 3.1.3.5). Catalysed by 5'-nucleotidase: KU54_018785; 5'/3'-nucleotidase: surE; 5'-nucleotidase / UDP-sugar diphosphatase: ushA.
  Xanthosine <=> Xanthine. Xanthosine + Orthophosphate <=> Xanthine + alpha-D-Ribose 1-phosphate (R02297, EC 2.4.2.1). Catalysed by purine-nucleoside phosphorylase: deoD; purine/pyrimidine-nucleoside phosphorylase: KU54_021100.
  dGTP <=> dGMP. dGTP + H2O <=> dGMP + Diphosphate (R01855, EC 3.6.1.-). Catalysed by XTP/dITP diphosphohydrolase: KU54_004130.
  dGTP <=> Deoxyguanosine. dGTP + H2O <=> Deoxyguanosine + Triphosphate (R01856, EC 3.1.5.1). Catalysed by dGTPase: dgt (KU54_021970).
  Deoxyguanosine <=> dGMP. dGMP + H2O <=> Deoxyguanosine + Orthophosphate (R01968, EC 3.1.3.5, 3.1.3.89). Catalysed by 5'-nucleotidase: KU54_018785; 5'/3'-nucleotidase: surE; 5'-deoxynucleotidase: KU54_007660; 5'-nucleotidase / UDP-sugar diphosphatase: ushA.
  Deoxyguanosine <=> Guanine. Deoxyguanosine + Orthophosphate <=> Guanine + 2-Deoxy-D-ribose 1-phosphate (R01969, EC 2.4.2.1). Catalysed by purine-nucleoside phosphorylase: deoD.
  GTP <=> dGTP. GTP + Formate <=> dGTP + CO2 + H2O (R11633, EC 1.1.98.6). Catalysed by ribonucleoside-triphosphate reductase (formate): KU54_024075.
  Dihydrofolate <=> Folate. Dihydrofolate + NAD+ <=> Folate + NADH + H+ (R02235, EC 1.5.1.3). Catalysed by dihydrofolate reductase: folA; dihydrofolate reductase (trimethoprim resistance protein): KU54_01505.
  Folate <=> Tetrahydrofolate. Tetrahydrofolate + 2 NAD+ <=> Folate + 2 NADH + 2 H+ (R00937, EC 1.5.1.3). Catalysed by dihydrofolate reductase: folA; dihydrofolate reductase (trimethoprim resistance protein): KU54_01505.
  Tetrahydrofolate <=> 10-Formyltetrahydrofolate. 10-Formyltetrahydrofolate + H2O <=> Formate + Tetrahydrofolate (R00944, EC 3.5.1.10). Catalysed by formyltetrahydrofolate deformylase: KU54_010340.
  Folinic acid <=> 5,10-Methenyltetrahydrofolate. ATP + Folinic acid + H+ <=> ADP + Orthophosphate + 5,10-Methenyltetrahydrofolate (R02301, EC 6.3.3.2). Catalysed by 5-formyltetrahydrofolate cyclo-ligase: KU54_004365.
  Tetrahydrofolate <=> 10-Formyltetrahydrofolate. L-Methionyl-tRNA + 10-Formyltetrahydrofolate <=> Tetrahydrofolate + N-Formylmethionyl-tRNA (R03940, EC 2.1.2.9). Catalysed by methionyl-tRNA formyltransferase: fmt (KU54_002200).
  Tetrahydrofolate <=> 5,10-Methenyltetrahydrofolate. 5'-Phosphoribosylglycinamide + 5,10-Methenyltetrahydrofolate + H2O <=> 5'-Phosphoribosyl-N-formylglycinamide + Tetrahydrofolate (R04326, EC 2.1.2.2). Catalysed by phosphoribosylglycinamide formyltransferase 1: purN.
  Folate <=> Tetrahydrofolate. Tetrahydrofolate + 2 NADP+ <=> Folate + 2 NADPH + 2 H+ (R00940, EC 1.5.1.3). Catalysed by dihydrofolate reductase: folA; dihydrofolate reductase (trimethoprim resistance protein): KU54_01505.
  Dihydrofolate <=> Folate. Dihydrofolate + NADP+ <=> Folate + NADPH + H+ (R02236, EC 1.5.1.3). Catalysed by dihydrofolate reductase: folA; dihydrofolate reductase (trimethoprim resistance protein): KU54_01505.
  Thiosulfate <=> Sulfite. Thiosulfate + Cyanide ion <=> Sulfite + Thiocyanate (R01931, EC 2.8.1.1). Catalysed by thiosulfate/3-mercaptopyruvate sulfurtransferase: sseA; thiosulfate sulfurtransferase: glpE (KU54_001670).
  P1,P4-Bis(5'-adenosyl)tetraphosphate <=> ADP. P1,P4-Bis(5'-adenosyl)tetraphosphate + H2O <=> 2 ADP (R00125, EC 3.6.1.41). Catalysed by bis(5'-nucleosyl)-tetraphosphatase (symmetrical): apaH (KU54_022690).
  AMP <=> Adenine. AMP + H2O <=> Adenine + D-Ribose 5-phosphate (R00182, EC 3.2.2.4). Catalysed by AMP nucleosidase: KU54_009050; pyrimidine/purine-5'-nucleotide nucleosidase: KU54_005385.
  Adenosine <=> Adenine. Adenosine + Orthophosphate <=> Adenine + alpha-D-Ribose 1-phosphate (R01561, EC 2.4.2.1). Catalysed by purine-nucleoside phosphorylase: deoD; purine-nucleoside/S-methyl-5'-thioadenosine phosphorylase / adenosine deaminase: KU54_006445, KU54_010850; purine/pyrimidine-nucleoside phosphorylase: KU54_021100.
  AMP <=> Adenine. AMP + Diphosphate <=> Adenine + 5-Phospho-alpha-D-ribose 1-diphosphate (R00190, EC 2.4.2.7). Catalysed by adenine phosphoribosyltransferase: KU54_020500.
  ATP <=> AMP. ATP + H2O <=> AMP + Diphosphate (R00087, EC 3.6.1.9). Catalysed by nucleoside triphosphate diphosphatase: mazG.
  ATP <=> 3',5'-Cyclic AMP. ATP <=> 3',5'-Cyclic AMP + Diphosphate (R00089, EC 4.6.1.1). Catalysed by adenylate cyclase, class 1: cyaA.
  3',5'-Cyclic AMP <=> AMP. 3',5'-Cyclic AMP + H2O <=> AMP (R00191, EC 3.1.4.53). Catalysed by 3',5'-cyclic-AMP phosphodiesterase: KU54_003550, KU54_023850.
  dATP <=> dADP. dATP + Pyruvate <=> dADP + Phosphoenolpyruvate (R01138, EC 2.7.1.40). Catalysed by pyruvate kinase: KU54_009455, KU54_010750.
  dADP <=> dAMP. ATP + dAMP <=> ADP + dADP (R01547, EC 2.7.4.3). Catalysed by adenylate kinase: adk.
  dAMP <=> Deoxyadenosine. dAMP + H2O <=> Deoxyadenosine + Orthophosphate (R02088, EC 3.1.3.5, 3.1.3.89). Catalysed by 5'-nucleotidase: KU54_018785; 5'/3'-nucleotidase: surE; 5'-deoxynucleotidase: KU54_007660; 5'-nucleotidase / UDP-sugar diphosphatase: ushA.
  Deoxyadenosine <=> Deoxyinosine. Deoxyadenosine + H2O <=> Deoxyinosine + Ammonia (R02556, EC 3.5.4.4). Catalysed by adenosine deaminase: KU54_011645.
  Deoxyadenosine <=> Adenine. Deoxyadenosine + Orthophosphate <=> Adenine + 2-Deoxy-D-ribose 1-phosphate (R02557, EC 2.4.2.1). Catalysed by purine-nucleoside phosphorylase: deoD.
  ATP <=> dATP. ATP + Formate <=> dATP + CO2 + H2O (R11634, EC 1.1.98.6). Catalysed by ribonucleoside-triphosphate reductase (formate): KU54_024075.
  Methanesulfonic acid <=> Sulfite. Methanesulfonic acid + Reduced FMN + Oxygen <=> FMN + Sulfite + H2O + Formaldehyde (R10206, EC 1.14.14.34, 1.14.14.5). Catalysed by FMN reductase: KU54_017135; alkanesulfonate monooxygenase: KU54_005330, KU54_010870, KU54_017145.
  Dimethyl sulfide <=> Dimethyl sulfoxide. Dimethyl sulfide + Menaquinone + H2O <=> Dimethyl sulfoxide + Menaquinol (R09501, EC 1.8.5.3). Catalysed by anaerobic dimethyl sulfoxide reductase subunit B: KU54_013760, KU54_017355; anaerobic dimethyl sulfoxide reductase subunit C: KU54_017350.
  L-Methionine <=> L-Methionine S-oxide. L-Methionine + Thioredoxin disulfide + H2O <=> L-Methionine S-oxide + Thioredoxin (R02025, EC 1.8.4.14). Catalysed by L-methionine (R)-S-oxide reductase: KU54_009570.
  Cob(I)yrinate a,c diamide <=> Adenosyl cobyrinate a,c diamide. Cob(I)yrinate a,c diamide + ATP <=> Adenosyl cobyrinate a,c diamide + Triphosphate (R05220, EC 2.5.1.17). Catalysed by cob(I)alamin adenosyltransferase: KU54_003295; cob(I)alamin adenosyltransferase: KU54_015350.
  1-(5'-Phosphoribosyl)-5-amino-4-imidazolecarboxamide <=> 5-Amino-4-imidazolecarboxyamide. 1-(5'-Phosphoribosyl)-5-amino-4-imidazolecarboxamide + Diphosphate <=> 5-Amino-4-imidazolecarboxyamide + 5-Phospho-alpha-D-ribose 1-diphosphate (R04378, EC 2.4.2.7). Catalysed by adenine phosphoribosyltransferase: KU54_020500.
  IMP <=> Inosine. ATP + Inosine <=> ADP + IMP (R01131, EC 2.7.1.73). Catalysed by inosine kinase: KU54_020465.
  Hypoxanthine <=> Adenine. Adenine + H2O <=> Hypoxanthine + Ammonia (R01244, EC 3.5.4.2). Catalysed by adenine deaminase: KU54_008320.
  Hypoxanthine <=> Deoxyinosine. Deoxyinosine + Orthophosphate <=> Hypoxanthine + 2-Deoxy-D-ribose 1-phosphate (R02748, EC 2.4.2.1). Catalysed by purine-nucleoside phosphorylase: deoD.
  IMP <=> Hypoxanthine. IMP + Diphosphate <=> Hypoxanthine + 5-Phospho-alpha-D-ribose 1-diphosphate (R01132, EC 2.4.2.8). Catalysed by hypoxanthine phosphoribosyltransferase: KU54_022200.
  IMP <=> GMP. IMP + Ammonia + NADP+ <=> GMP + NADPH + H+ (R01134, EC 1.7.1.7). Catalysed by GMP reductase: KU54_022360.
  Dimethylallyl diphosphate <=> tRNA containing 6-isopentenyladenosine. Dimethylallyl diphosphate + tRNA adenine <=> Diphosphate + tRNA containing 6-isopentenyladenosine (R01122, EC 2.5.1.75). Catalysed by tRNA dimethylallyltransferase: miaA (KU54_024460).
  3-Methyl-2-oxobutanoic acid <=> L-Valine. L-Valine + Pyruvate <=> 3-Methyl-2-oxobutanoic acid + L-Alanine (R01215, EC 2.6.1.66). Catalysed by valine--pyruvate aminotransferase: avtA (KU54_000895); alanine-synthesizing transaminase: KU54_007665.
  2-Oxobutanoate <=> Propanoyl-CoA. 2-Oxobutanoate + CoA <=> Propanoyl-CoA + Formate (R06987, EC 2.3.1.54). Catalysed by formate C-acetyltransferase: KU54_009885, KU54_017330.
  alpha-D-Glucose <=> D-Fructose (R00878, EC 5.3.1.5). Catalysed by xylose isomerase: KU54_000930, KU54_023690.
  D-Fructose <=> D-Fructose 6-phosphate. ATP + D-Fructose <=> ADP + D-Fructose 6-phosphate (R00760, EC 2.7.1.4). Catalysed by fructokinase: KU54_005705, KU54_019805, KU54_021090.
  D-Fructose 1-phosphate <=> Glycerone phosphate. D-Fructose 1-phosphate <=> Glycerone phosphate + D-Glyceraldehyde (R02568, EC 4.1.2.13). Catalysed by fructose-bisphosphate aldolase, class II: KU54_004320, KU54_021030, KU54_026540; fructose-bisphosphate aldolase, class I: KU54_008350.
  D-Fructose 1-phosphate <=> D-Fructose 1,6-bisphosphate. ATP + D-Fructose 1-phosphate <=> ADP + D-Fructose 1,6-bisphosphate (R13203, EC 2.7.1.56). Catalysed by 1-phosphofructokinase: fruK (KU54_008090).
  D-Mannose <=> D-Mannose 6-phosphate. Protein N(pi)-phospho-L-histidine + D-Mannose <=> Protein histidine + D-Mannose 6-phosphate (R02630, EC 2.7.1.191). Catalysed by mannose PTS system EIIA component: KU54_019525; mannose PTS system EIIAB component: KU54_009655; mannose PTS system EIIC component: KU54_009650; mannose PTS system EIID component: KU54_009645.
  D-Fructose <=> D-Fructose 1-phosphate. Protein N(pi)-phospho-L-histidine + D-Fructose <=> Protein histidine + D-Fructose 1-phosphate (R03232, EC 2.7.1.202). Catalysed by fructose PTS system EIIA component: KU54_012810; fructose PTS system EIIB component: KU54_012820; fructose PTS system EIIBC or EIIC component: KU54_003000, KU54_008095, KU54_012825.
  alpha-D-Glucose <=> beta-D-Glucose (R01602, EC 5.1.3.3). Catalysed by aldose 1-epimerase: galM.
  beta-D-Glucose <=> beta-D-Glucose 6-phosphate. ATP + beta-D-Glucose <=> ADP + beta-D-Glucose 6-phosphate (R01600, EC 2.7.1.2). Catalysed by glucokinase: glk.
  alpha-D-Glucose 6-phosphate <=> alpha-D-Glucose. Protein N(pi)-phospho-L-histidine + D-Glucose <=> Protein histidine + alpha-D-Glucose 6-phosphate (R02738, EC 2.7.1.199). Catalysed by sugar PTS system EIIA component: KU54_007220; glucose PTS system EIICB or EIICBA component: KU54_016265; maltose/glucose PTS system EIICB component: KU54_014120.
  CTP <=> CMP. CTP + H2O <=> CMP + Diphosphate (R00515, EC 3.6.1.65, 3.6.1.9, 3.6.1.-). Catalysed by nucleoside triphosphate diphosphatase: mazG; nucleoside triphosphate pyrophosphatase: KU54_002475; (d)CTP diphosphatase: KU54_015650.
  CMP <=> Cytosine. CMP + H2O <=> Cytosine + D-Ribose 5-phosphate (R00510, EC 3.2.2.10). Catalysed by pyrimidine/purine-5'-nucleotide nucleosidase: KU54_005385.
  CMP <=> Cytidine. CMP + H2O <=> Cytidine + Orthophosphate (R00511, EC 3.1.3.5, 3.1.3.-). Catalysed by 5'-nucleotidase: KU54_018785; 5'/3'-nucleotidase: surE; pyrimidine 5'-nucleotidase: KU54_023070; 5'-nucleotidase / UDP-sugar diphosphatase: ushA.
  Cytidine <=> Uridine. Cytidine + H2O <=> Uridine + Ammonia (R01878, EC 3.5.4.5). Catalysed by cytidine deaminase: KU54_008170.
  Uridine <=> Uracil. Uridine + H2O <=> Uracil + D-Ribose (R01080, EC 3.2.2.3, 3.2.2.8). Catalysed by pyrimidine-specific ribonucleoside hydrolase: rihA (KU54_011900); non-specific riboncleoside hydrolase: KU54_022810.
  Uracil <=> Cytosine. Cytosine + H2O <=> Uracil + Ammonia (R00974, EC 3.5.4.1). Catalysed by cytosine/creatinine deaminase: KU54_001880, KU54_011240, KU54_019120.
  Cytidine <=> Cytosine. Cytidine + H2O <=> Cytosine + D-Ribose (R02137, EC 3.2.2.8). Catalysed by pyrimidine-specific ribonucleoside hydrolase: rihA; non-specific riboncleoside hydrolase: KU54_022810.
  Cytidine <=> Cytosine. Cytidine + Orthophosphate <=> Cytosine + alpha-D-Ribose 1-phosphate (R02296, EC 2.4.2.2). Catalysed by purine/pyrimidine-nucleoside phosphorylase: KU54_021100.
  CMP <=> Cytidine. ATP + Cytidine <=> ADP + CMP (R00513, EC 2.7.1.48). Catalysed by uridine kinase: KU54_008505.
  CMP <=> Cytidine. UTP + Cytidine <=> UDP + CMP (R00516). Catalysed by uridine kinase: KU54_008505.
  CMP <=> Cytidine. GTP + Cytidine <=> GDP + CMP (R00517, EC 2.7.1.48). Catalysed by uridine kinase: KU54_008505.
  CMP <=> Cytidine. dATP + Cytidine <=> dADP + CMP (R01548). Catalysed by uridine kinase: KU54_008505.
  CMP <=> Cytidine. dGTP + Cytidine <=> dGDP + CMP (R02091). Catalysed by uridine kinase: KU54_008505.
  CMP <=> Cytidine. dCTP + Cytidine <=> dCDP + CMP (R02371). Catalysed by uridine kinase: KU54_008505.
  CMP <=> Cytidine. dUTP + Cytidine <=> dUDP + CMP (R02372). Catalysed by uridine kinase: KU54_008505.
  CDP <=> CMP. ATP + CMP <=> ADP + CDP (R00512, EC 2.7.4.25). Catalysed by CMP/dCMP kinase: cmk (KU54_017300).
  dCTP <=> dCMP. dCTP + H2O <=> dCMP + Diphosphate (R01668, EC 3.6.1.65). Catalysed by (d)CTP diphosphatase: KU54_015650.
  dCTP <=> dUTP. dCTP + H2O <=> dUTP + Ammonia (R02325, EC 3.5.4.13). Catalysed by dCTP deaminase: KU54_008510.
  dUDP <=> dUMP. ATP + dUMP <=> ADP + dUDP (R02098, EC 2.7.4.9). Catalysed by dTMP kinase: KU54_016280.
  dUTP <=> UTP. UTP + Formate <=> dUTP + CO2 + H2O (R11635, EC 1.1.98.6). Catalysed by ribonucleoside-triphosphate reductase (formate): KU54_024075.
  CTP <=> dCTP. CTP + Formate <=> dCTP + CO2 + H2O (R11636, EC 1.1.98.6). Catalysed by ribonucleoside-triphosphate reductase (formate): KU54_024075.
  Glutaconyl-1-CoA <=> Crotonoyl-CoA. Glutaconyl-1-CoA <=> Crotonoyl-CoA + CO2 (R03028, EC 1.3.8.6, 7.2.4.5). Catalysed by carboxybiotin decarboxylase: KU54_022780.
  Cadaverine <=> 5-Aminopentanal. Cadaverine + H2O + Oxygen <=> 5-Aminopentanal + Ammonia + Hydrogen peroxide (R06740, EC 1.4.3.21). Catalysed by primary-amine oxidase: tynA (KU54_014355).
  L-Serine <=> D-Serine (R00589, EC 5.1.1.10). Catalysed by amino-acid racemase: KU54_004845.
  D-Serine <=> Pyruvate. D-Serine <=> Pyruvate + Ammonia (R00221, EC 4.3.1.18). Catalysed by D-serine dehydratase: KU54_000125, KU54_023295.
  L-Serine <=> Dehydroalanine. L-Serine <=> Dehydroalanine + H2O (R00590, EC 4.3.1.17). Catalysed by L-serine dehydratase: KU54_005375, KU54_009675.
  L-Serine <=> L-Cysteine. L-Serine + Hydrogen sulfide <=> L-Cysteine + H2O (R00891, EC 4.2.1.22). Catalysed by cystathionine beta-synthase: KU54_003735.
  L-Serine <=> 5,10-Methylenetetrahydromethanopterin. L-Serine + 5,6,7,8-Tetrahydromethanopterin <=> 5,10-Methylenetetrahydromethanopterin + Glycine + H2O (R09099, EC 2.1.2.1). Catalysed by glycine hydroxymethyltransferase: KU54_006660.
  D-Glycerate <=> 2-Hydroxy-3-oxopropanoate. D-Glycerate + NAD+ <=> 2-Hydroxy-3-oxopropanoate + NADH + H+ (R01745, EC 1.1.1.60). Catalysed by 2-hydroxy-3-oxopropionate reductase: garR (KU54_003050).
  D-Glycerate <=> 2-Hydroxy-3-oxopropanoate. D-Glycerate + NADP+ <=> 2-Hydroxy-3-oxopropanoate + NADPH + H+ (R01747, EC 1.1.1.60). Catalysed by 2-hydroxy-3-oxopropionate reductase: garR.
  Chitin <=> N-Acetyl-D-glucosamine. Chitin + H2O <=> N-Acetyl-D-glucosamine + Chitin (R01206, EC 3.2.1.14). Catalysed by chitinase: KU54_015755.
  Chitin <=> Chitobiose. Chitin + H2O <=> Chitobiose + Chitin (R02334, EC 3.2.1.14). Catalysed by chitinase: KU54_015755.
  Chitobiose <=> N-Acetyl-D-glucosamine. Chitobiose + H2O <=> 2 N-Acetyl-D-glucosamine (R00022, EC 3.2.1.52). Catalysed by beta-N-acetylhexosaminidase: KU54_016240.
  Uroporphyrinogen I <=> Coproporphyrinogen I. Uroporphyrinogen I <=> Coproporphyrinogen I + 4 CO2 (R04972, EC 4.1.1.37). Catalysed by uroporphyrinogen decarboxylase: hemE.
  Heme <=> Heme O. Heme + H2O + trans,trans-Farnesyl diphosphate <=> Heme O + Diphosphate (R07411, EC 2.5.1.141). Catalysed by heme o synthase: KU54_020815.
  Hydroxyproline <=> L-1-Pyrroline-3-hydroxy-5-carboxylate. Hydroxyproline + NAD+ <=> L-1-Pyrroline-3-hydroxy-5-carboxylate + NADH + H+ (R03291, EC 1.5.1.2). Catalysed by pyrroline-5-carboxylate reductase: KU54_021130.
  Hydroxyproline <=> L-1-Pyrroline-3-hydroxy-5-carboxylate. Hydroxyproline + NADP+ <=> L-1-Pyrroline-3-hydroxy-5-carboxylate + NADPH + H+ (R03293, EC 1.5.1.2). Catalysed by pyrroline-5-carboxylate reductase: KU54_021130.
  alpha-D-Ribose 1-phosphate <=> D-Ribose 5-phosphate (R01057, EC 5.4.2.2, 5.4.2.7). Catalysed by phosphoglucomutase: KU54_018705; phosphopentomutase: KU54_023025.
  UMP <=> UTP. UTP + H2O <=> UMP + Diphosphate (R00662, EC 3.6.1.9, 3.6.1.-). Catalysed by nucleoside triphosphate diphosphatase: mazG; nucleoside triphosphate pyrophosphatase: KU54_002475; UTP pyrophosphatase: KU54_003175.
  UMP <=> Uridine. UMP + H2O <=> Uridine + Orthophosphate (R00963, EC 3.1.3.5, 3.1.3.-). Catalysed by 5'-nucleotidase: KU54_018785; 5'/3'-nucleotidase: surE; pyrimidine 5'-nucleotidase: KU54_023070; 5'-nucleotidase / UDP-sugar diphosphatase: ushA.
  UMP <=> Uracil. UMP + Diphosphate <=> Uracil + 5-Phospho-alpha-D-ribose 1-diphosphate (R00966, EC 2.4.2.9). Catalysed by uracil phosphoribosyltransferase: upp (KU54_006920).
  UMP <=> Uridine. UTP + Uridine <=> UDP + UMP (R00967). Catalysed by uridine kinase: KU54_008505.
  UMP <=> Uridine. GTP + Uridine <=> GDP + UMP (R00968, EC 2.7.1.48). Catalysed by uridine kinase: KU54_008505.
  UMP <=> Uridine. ITP + Uridine <=> IDP + UMP (R00970). Catalysed by uridine kinase: KU54_008505.
  UMP <=> Uridine. dGTP + Uridine <=> dGDP + UMP (R01880). Catalysed by uridine kinase: KU54_008505.
  UMP <=> Uridine. dTTP + Uridine <=> dTDP + UMP (R02097). Catalysed by uridine kinase: KU54_008505.
  UMP <=> Uridine. dCTP + Uridine <=> dCDP + UMP (R02327). Catalysed by uridine kinase: KU54_008505.
  UMP <=> Uridine. dUTP + Uridine <=> dUDP + UMP (R02332). Catalysed by uridine kinase: KU54_008505.
  UMP <=> Uracil. UMP + H2O <=> Uracil + D-Ribose 5-phosphate (R12955, EC 3.2.2.10). Catalysed by pyrimidine/purine-5'-nucleotide nucleosidase: KU54_005385.
  Riboflavin <=> FMN. FMN + H2O <=> Riboflavin + Orthophosphate (R00548, EC 3.1.3.102, 3.1.3.2). Catalysed by 4-phytase / acid phosphatase: KU54_019140; acid phosphatase (class B): KU54_025190; acid phosphatase (class A): KU54_015680; FMN hydrolase / 5-amino-6-(5-phospho-D-ribitylamino)uracil phosphatase: KU54_017860; FMN hydrolase / 5-amino-6-(5-phospho-D-ribitylamino)uracil phosphatase: KU54_026015.
